A KEGG organism pathway
Organism: Acanthopagrus latus (yellowfin seabream) (Eukaryotes > Animals > Fishes > other Teleostei)
Genes are placed on KEGG's reference pathway by orthology. The organism may not use every step.

## Reaction sequence 1
(1) Oxaloacetate + Acetyl-CoA => Citrate. Citrate + CoA <=> Acetyl-CoA + H2O + Oxaloacetate (R00351, EC 2.3.3.1). Catalysed by citrate synthase: cs (119023097).
(2) Citrate => Isocitrate. Citrate <=> cis-Aconitate + H2O (R01325, EC 4.2.1.3). Catalysed by aconitate hydratase: aco2 (119010082), 119013636, aco1 (119027749). Then: Isocitrate <=> cis-Aconitate + H2O (R01900, EC 4.2.1.3). Catalysed by aconitate hydratase: aco2, 119013636, aco1. Alternatively: Citrate <=> Isocitrate (R01324, EC 4.2.1.3). Catalysed by aconitate hydratase: aco2, 119013636, aco1.
(3) Isocitrate => 2-Oxoglutarate. Isocitrate + NADP+ <=> Oxalosuccinate + NADPH + H+ (R01899, EC 1.1.1.42). Catalysed by isocitrate dehydrogenase: 119017606, idh2 (119024070), idh1 (119025618). Then: Oxalosuccinate <=> 2-Oxoglutarate + CO2 (R00268, EC 1.1.1.42). Catalysed by isocitrate dehydrogenase: 119017606, idh2, idh1. Alternatively: Isocitrate + NADP+ <=> 2-Oxoglutarate + CO2 + NADPH + H+ (R00267, EC 1.1.1.42). Catalysed by isocitrate dehydrogenase: 119017606, idh2, idh1. Alternatively: Isocitrate + NAD+ <=> 2-Oxoglutarate + CO2 + NADH + H+ (R00709, EC 1.1.1.41). Catalysed by isocitrate dehydrogenase (NAD+): 119017547, idh3b (119020866), 119022691, idh3g (119022978), idh3a (119024159).

## Further reactions
  3-Methyl-2-oxobutanoic acid <=> L-Valine. L-Valine + 2-Oxoglutarate <=> 3-Methyl-2-oxobutanoic acid + L-Glutamate (R01214, EC 2.6.1.42). Catalysed by branched-chain amino acid aminotransferase: bcat2 (119013281), bcat1 (119032090).
  (S)-3-Methyl-2-oxopentanoic acid <=> L-Isoleucine. L-Isoleucine + 2-Oxoglutarate <=> (S)-3-Methyl-2-oxopentanoic acid + L-Glutamate (R02199, EC 2.6.1.42). Catalysed by branched-chain amino acid aminotransferase: bcat2, bcat1.
  L-Glutamate => N-Acetyl-L-glutamate. Acetyl-CoA + L-Glutamate <=> CoA + N-Acetyl-L-glutamate (R00259, EC 2.3.1.1). Catalysed by N-acetylglutamate synthase: nags (119014338).
  N-Acetylornithine => L-Ornithine. N-Acetylornithine + H2O <=> Acetate + L-Ornithine (R00669, EC 3.5.1.14). Catalysed by aminoacylase: 119021735.
  2-Oxoglutarate <=> L-Glutamate. L-Alanine + 2-Oxoglutarate <=> Pyruvate + L-Glutamate (R00258, EC 2.6.1.2). Catalysed by alanine transaminase: si:ch211-217a12.1 (119008400), gpt2l (119010528), 119010744, gpt2 (119018104).
  Links 2-Oxoglutarate + L-Phenylalanine and L-Glutamate + Phenylpyruvate. L-Phenylalanine + 2-Oxoglutarate <=> Phenylpyruvate + L-Glutamate (R00694, EC 2.6.1.1). Catalysed by aspartate aminotransferase, cytoplasmic: 119019175, got1l1 (119019712), got1 (119033625); aspartate aminotransferase, mitochondrial: 119018035.
  Links 2-Oxoglutarate + L-Tyrosine and L-Glutamate + 3-(4-Hydroxyphenyl)pyruvate. L-Tyrosine + 2-Oxoglutarate <=> 3-(4-Hydroxyphenyl)pyruvate + L-Glutamate (R00734, EC 2.6.1.1). Catalysed by aspartate aminotransferase, cytoplasmic: 119019175, got1l1, got1; aspartate aminotransferase, mitochondrial: 119018035.
  2-Oxoglutarate => Succinyl-CoA. 2-Oxoglutarate + CoA + NAD+ <=> Succinyl-CoA + CO2 + NADH + H+ (R08549, EC 1.2.1.105). Catalysed by 2-oxoglutarate dehydrogenase E1 component: ogdha (119019509), ogdhb (119030625), ogdhl (119034101); dihydrolipoyl dehydrogenase: dldh (119025099); 2-oxoglutarate dehydrogenase E2 component (dihydrolipoamide succinyltransferase): dlst (119004986), 119012065.
  2-Oxoadipate => Glutaryl-CoA. 2-Oxoadipate + CoA + NAD+ <=> Glutaryl-CoA + CO2 + NADH + H+ (R01933, EC 1.2.1.-). Catalysed by dihydrolipoyl dehydrogenase: dldh; 2-oxoglutarate dehydrogenase E2 component (dihydrolipoamide succinyltransferase): dlst, 119012065; 2-oxoadipate dehydrogenase E1 component: dhtkd1 (119024840).
  2-Oxoadipate <=> L-2-Aminoadipate. L-2-Aminoadipate + 2-Oxoglutarate <=> 2-Oxoadipate + L-Glutamate (R01939, EC 2.6.1.39). Catalysed by kynurenine/2-aminoadipate aminotransferase: aadat (119027604).
  Pyruvate => Acetyl-CoA. Pyruvate + CoA + NAD+ <=> Acetyl-CoA + CO2 + NADH + H+ (R00209, EC 1.2.1.104). Catalysed by pyruvate dehydrogenase E1 component subunit alpha: 119009088, pdha1a (119031169); pyruvate dehydrogenase E1 component subunit beta: pdhb (119020379); dihydrolipoyl dehydrogenase: dldh; pyruvate dehydrogenase E2 component (dihydrolipoyllysine-residue acetyltransferase): dlat (119031924).
  3-Methyl-2-oxobutanoic acid => 2-Methylpropanoyl-CoA. 3-Methyl-2-oxobutanoic acid + CoA + NAD+ <=> 2-Methylpropanoyl-CoA + CO2 + NADH + H+ (R01210, EC 1.2.1.25). Catalysed by 2-oxoisovalerate dehydrogenase E1 component subunit alpha: bckdha (119033972); 2-oxoisovalerate dehydrogenase E1 component subunit beta: bckdhb (119006268); dihydrolipoyl dehydrogenase: dldh; 2-oxoisovalerate dehydrogenase E2 component (dihydrolipoyl transacylase): dbt (119028802).
  2-Oxobutanoate <=> (S)-2-Aminobutanoate. (S)-2-Aminobutanoate + 2-Oxoglutarate <=> 2-Oxobutanoate + L-Glutamate (R10991, EC 2.6.1.42). Catalysed by branched-chain amino acid aminotransferase: bcat2, bcat1.
  2-Oxobutanoate <=> (S)-2-Aminobutanoate. L-Alanine + 2-Oxobutanoate <=> Pyruvate + (S)-2-Aminobutanoate (R10992, EC 2.6.1.44). Catalysed by alanine-glyoxylate transaminase / (R)-3-amino-2-methylpropionate-pyruvate transaminase: 119030376, 119030541.
  (S)-3-Methyl-2-oxopentanoic acid => (S)-2-Methylbutanoyl-CoA. (S)-3-Methyl-2-oxopentanoic acid + CoA + NAD+ <=> (S)-2-Methylbutanoyl-CoA + CO2 + NADH + H+ (R03171, EC 1.2.1.25). Catalysed by 2-oxoisovalerate dehydrogenase E1 component subunit alpha: bckdha; 2-oxoisovalerate dehydrogenase E1 component subunit beta: bckdhb; dihydrolipoyl dehydrogenase: dldh; 2-oxoisovalerate dehydrogenase E2 component (dihydrolipoyl transacylase): dbt.
  Oxaloacetate <=> L-Aspartate. L-Aspartate + 2-Oxoglutarate <=> Oxaloacetate + L-Glutamate (R00355, EC 2.6.1.1). Catalysed by aspartate aminotransferase, cytoplasmic: 119019175, got1l1, got1; aspartate aminotransferase, mitochondrial: 119018035.
  4-Methyl-2-oxopentanoate <=> L-Leucine. L-Leucine + 2-Oxoglutarate <=> 4-Methyl-2-oxopentanoate + L-Glutamate (R01090, EC 2.6.1.42). Catalysed by branched-chain amino acid aminotransferase: bcat2, bcat1.
  4-Methyl-2-oxopentanoate => 3-Methylbutanoyl-CoA. 4-Methyl-2-oxopentanoate + CoA + NAD+ <=> 3-Methylbutanoyl-CoA + CO2 + NADH + H+ (R01651, EC 1.2.1.25). Catalysed by 2-oxoisovalerate dehydrogenase E1 component subunit alpha: bckdha; 2-oxoisovalerate dehydrogenase E1 component subunit beta: bckdhb; dihydrolipoyl dehydrogenase: dldh; 2-oxoisovalerate dehydrogenase E2 component (dihydrolipoyl transacylase): dbt.
  L-Alanine <=> Pyruvate. L-Alanine + Glyoxylate <=> Pyruvate + Glycine (R00369, EC 2.6.1.44). Catalysed by alanine-glyoxylate transaminase / (R)-3-amino-2-methylpropionate-pyruvate transaminase: 119030376, 119030541; alanine-glyoxylate transaminase / serine-glyoxylate transaminase / serine-pyruvate transaminase: agxtb (119010603), agxta (119028740).
  Links 2-Oxo-5-methylthiopentanoic acid and Homomethionine. 2-Oxo-5-methylthiopentanoic acid + L-Amino acid <=> Homomethionine + 2-Oxo acid (R08622, EC 2.6.1.-). Catalysed by branched-chain amino acid aminotransferase: bcat2, bcat1.
  Links 2-Oxo-6-methylthiohexanoic acid and Dihomomethionine. 2-Oxo-6-methylthiohexanoic acid + L-Amino acid <=> Dihomomethionine + 2-Oxo acid (R08626, EC 2.6.1.-). Catalysed by branched-chain amino acid aminotransferase: bcat2, bcat1.

The pathway described above: 2-Oxocarboxylic acid metabolism - Acanthopagrus latus (yellowfin seabream)
KEGG pathway alat01210
Class: Pathway map

## Modules complete in this genome
  Lysine degradation, lysine => saccharopine => acetoacetyl-CoA (M00032)
  Citrate cycle, first carbon oxidation, oxaloacetate => 2-oxoglutarate (M00010)
  Citrate cycle, second carbon oxidation, 2-oxoglutarate => oxaloacetate (M00011)
  Pyruvate oxidation, pyruvate => acetyl-CoA (M00307)
